Reactions with no subsystem in Paenibacillus polymyxa (strain SC2) (part 2 of 6)
Subsystem of Path2Models BMID000000140438, a genome-scale metabolic model of Paenibacillus polymyxa (strain SC2). It holds 799 reactions and 638 genes.

- H(+) + biotin + 2 5'-deoxyadenosine + 2 L-methionine zwitterion + an unsulfurated sulfur acceptor <-> dethiobiotin(1-) + 2 S-adenosyl-L-methionine + S-sulfanyl-[acceptor] in the intracellular. MNXR49040_i (EC 2.8.1.6), encoded by MetaCyc_GBY1_2903_MONOMER.
- S-adenosyl-L-methionine + an inactive ribonucleoside triphosphate reductase <-> an active ribonucleoside triphosphate reductase + 5'-deoxyadenosine + L-methionine zwitterion in the intracellular. MNXR20781_i (EC 1.97.1.-), encoded by MetaCyc_GBY1_6285_MONOMER or MetaCyc_GBY1_5228_MONOMER.
- 2 H(+) + 2-iminoacetate + 5'-deoxyadenosine + L-methionine zwitterion + 4-methylphenol + an oxidized electron acceptor <-> S-adenosyl-L-methionine + AH2 + L-tyrosine zwitterion in the intracellular. MNXR57578_i (EC 4.1.99.19), encoded by MetaCyc_GBY1_3141_MONOMER.
- H(+) + NADH(2-) + an oxidized electron acceptor <-> AH2 + NAD(+) in the intracellular. NADH:acceptor oxidoreductase (EC 1.6.99.3, 1.6.99.5), encoded by MetaCyc_GBY1_5793_MONOMER or MetaCyc_GBY1_4022_MONOMER or MetaCyc_GBY1_4500_MONOMER. KEGG R00281.
- 2 H(+) + AMP + HSO(3)(-) + an oxidized electron acceptor <-> AH2 + adenosine 5'-phosphosulfate in the intracellular. AMP,sulfite:acceptor oxidoreductase (adenosine-5'-phosphosulfate-forming) (EC 1.8.99.2), encoded by MetaCyc_GBY1_4887_MONOMER. KEGG R00860.
- AH2 + (2E)-3-[(3aS,4S,5R,7aS)-5-hydroxy-7a-methyl-1-oxo-octahydro-1H-inden-4-yl]prop-2-enoyl-CoA <-> 5-hydroxy-3-[(3aS,4S,5R,7aS)-7a-methyl-1,5-dioxo-octahydro-1H-inden-4-yl]propanoyl-CoA + an oxidized electron acceptor in the intracellular. MNXR62680_i (EC 1.3.99.-), no gene assigned.
- H(+) + NADPH + 3-[(3aS,4S,7aS)-7a-methyl-1,5-dioxo-octahydro-1H-inden-4-yl]propanoyl-CoA <-> 5-hydroxy-3-[(3aS,4S,5R,7aS)-7a-methyl-1,5-dioxo-octahydro-1H-inden-4-yl]propanoyl-CoA + NADP(+) in the intracellular. MNXR22342_i (EC 1.1.1.145), no gene assigned.
- a quinone + NADPH <-> NADP(+) + semiquinone in the intracellular. NADPH2:quinone oxidoreductase (EC 1.6.5.5), encoded by MetaCyc_GBY1_5297_MONOMER. KEGG R02364.
- H(+) + GDP-4-dehydro-6-L-deoxygalactose + NADPH <-> GDP-beta-L-fucose(2-) + NADP(+) in the intracellular. MNXR17110_i (EC 1.-.-.-), encoded by MetaCyc_GBY1_1298_MONOMER.
- (S)-2,3,4,5-tetrahydrodipicolinate(2-) + NADP(+) + H2O <-> (4S)-4-hydroxy-2,3,4,5-tetrahydro-(2S)-dipicolinate + NADPH + H(+) in the intracellular. RXN-14014, encoded by MetaCyc_GBY1_3183_MONOMER or MetaCyc_GBY1_3763_MONOMER.
- H(+) + a trans-Δ3-cis-Δ7-tetradecenoyl-[acp] + NADPH <-> a cis-Δ7-tetradecenoyl-[acp] + NADP(+) in the intracellular. MNXR20967_i (EC 1.3.1.10), no gene assigned.
- a 3-oxo-cis-Δ9-hexadecenoyl-[acp] + CO(2) + holo-[acyl-carrier protein] <-> a cis-Δ7-tetradecenoyl-[acp] + a malonyl-[acp] in the intracellular. MNXR37316_i (EC 2.3.1.41), no gene assigned.
- a palmitoyl-[acp] + a malonyl-[acp] <-> a 3-oxo-stearoyl-[acp] + CO(2) + holo-[acyl-carrier protein] in the intracellular. RXN3O-1803, no gene assigned.
- H(+) + a palmitoyl-[acp] + malonyl-CoA <-> a 3-oxo-stearoyl-[acp] + CoA + CO(2) in the intracellular. MNXR63788_i (EC 2.3.1.41), no gene assigned.
- H(+) + a 3-oxo-stearoyl-[acp] + NADPH <-> a (R)-3-hydroxystearoyl-[acp] + NADP(+) in the intracellular. MNXR23932_i (EC 1.1.1.100), no gene assigned.
- a trans-octadec-2-enoyl-[acp] + H2O <-> a (R)-3-hydroxystearoyl-[acp] in the intracellular. MNXR23933_i (EC 4.2.1.59), no gene assigned.
- H(+) + a trans-Δ3-cis-Δ9-hexadecenoyl-[acp] + NADPH <-> NADP(+) + a palmitoleoyl-[acp] in the intracellular. MNXR20971_i (EC 1.3.1.10), no gene assigned.
- H2O + a palmitoleoyl-[acp] <-> H(+) + holo-[acyl-carrier protein] + palmitoleate in the intracellular. MNXR37888_i (EC 3.1.2.14), no gene assigned.
- holo-[acyl-carrier protein] + a [glycine-cleavage complex H protein] N6-octanoyl-L-lysine <-> an octanoyl-[acp] + glycine cleavage system lipoyl carrier in the intracellular. MNXR62757_i (EC 2.3.1.181), encoded by MetaCyc_GBY1_3289_MONOMER.
- CO(2) + a 3-oxo-decanoyl-[acp] + holo-[acyl-carrier protein] <-> an octanoyl-[acp] + a malonyl-[acp] in the intracellular. MNXR37882_i (EC 2.3.1.41), no gene assigned.
- H(+) + NADH(2-) + a trans oct-2-enoyl-[acp] <-> an octanoyl-[acp] + NAD(+) in the intracellular. MNXR23950_i (EC 1.3.1.9), no gene assigned.
- NAD(+) <-> cyclic ADP-ribose: C15H20N5O13P2 + nicotinamide in the intracellular. RXN-13872, no gene assigned.
- cyclic ADP-ribose: C15H20N5O13P2 + H2O <-> ADP-D-ribose + H(+) in the intracellular. RXN-13873, no gene assigned.
- ADP-D-ribosyl-(dinitrogen reductase) <-> a dinitrogen reductase + ADP-D-ribose in the intracellular. MNXR19817_i (EC 3.2.2.24), encoded by MetaCyc_GBY1_5835_MONOMER or MetaCyc_GBY1_3900_MONOMER.
- H(+) + NADH(2-) + (5-hydroxyindol-3-yl)acetaldehyde <-> NAD(+) + 5-hydroxytryptophol in the intracellular. MNXR21032_i (EC 1.1.1.1), encoded by MetaCyc_GBY1_299_MONOMER or MetaCyc_GBY1_353_MONOMER or MetaCyc_GBY1_4154_MONOMER.
- H2O + glycine + NAD(+) <-> H(+) + NADH(2-) + NH4(+) + glyoxylate in the intracellular. glycine:NAD+ oxidoreductase (deaminating) (EC 1.4.1.1, 1.4.1.10), encoded by MetaCyc_GBY1_4146_MONOMER or MetaCyc_GBY1_4147_MONOMER. KEGG R00365.
- H2O + sarcosine + dioxygen <-> hydrogen peroxide + methylammonium + glyoxylate in the intracellular. sarcosine:oxygen oxidoreductase (deaminating) (EC 1.4.3.19), encoded by MetaCyc_GBY1_1581_MONOMER or MetaCyc_GBY1_2991_MONOMER. KEGG R05862.
- H2O + N-ethylglycine zwitterion + dioxygen <-> hydrogen peroxide + glyoxylate + ethylamine in the intracellular. N-ethylglycine:oxygen oxidoreductase (deaminating) (EC 1.4.3.19), encoded by MetaCyc_GBY1_1581_MONOMER or MetaCyc_GBY1_2991_MONOMER. KEGG R05863.
- 2 H2O + acetyl-CoA(4-) <-> 5 H(+) + CoA + glyoxylate in the intracellular. MNXR22522_i, no gene assigned.
- H(+) + NADH(2-) + a [glycine-cleavage complex H protein] N6-lipoyl-L-lysine <-> a [glycine-cleavage complex H protein] N6-dihydrolipoyl-L-lysine + NAD(+) in the intracellular. MNXR23378_i (EC 1.8.1.4), encoded by MetaCyc_GBY1_4145_MONOMER.
- a [glycine-cleavage complex H protein] N6-aminomethyldihydrolipoyl-L-lysine + (6S)-5,6,7,8-tetrahydrofolate <-> a [glycine-cleavage complex H protein] N6-dihydrolipoyl-L-lysine + NH4(+) + (6R)-5,10-methylenetetrahydrofolate in the intracellular. MNXR20390_i (EC 2.1.2.10), encoded by MetaCyc_GBY1_4145_MONOMER.
- (6R)-5,10-methylenetetrahydrofolate + H2O <-> formaldehyde + (6S)-5,6,7,8-tetrahydrofolate in the intracellular. R09093, no gene assigned. KEGG R09093.
- 2 H2O + formaldehyde <-> methanol + hydrogen peroxide in the intracellular. methanol:hydrogen-peroxide oxidoreductase (EC 1.11.1.21, 1.11.1.6, 1.11.1.7), encoded by PPSC2_c2784. KEGG R00602.
- methanol + peptidyl-glutamate <-> a protein-L-glutamate--O5-methyl-ester + H2O in the intracellular. MNXR62022_i (EC 3.1.1.61), encoded by MetaCyc_GBY1_2198_MONOMER.
- S-adenosyl-L-methionine + peptidyl-glutamate <-> a protein-L-glutamate--O5-methyl-ester + S-adenosyl-L-homocysteine in the intracellular. MNXR61903_i (EC 2.1.1.80), encoded by MetaCyc_GBY1_3206_MONOMER or MetaCyc_GBY1_3209_MONOMER or MetaCyc_GBY1_4657_MONOMER.
- 2 H(+) + S-adenosyl-L-methionine + cobalt-precorrin-7 <-> CO(2) + S-adenosyl-L-homocysteine + cobalt-precorrin-8x in the intracellular. MNXR9219_i (EC 2.1.1.196), encoded by MetaCyc_GBY1_5195_MONOMER.
- cobalt-precorrin-8x <-> cobyrinate in the intracellular. MNXR37818_i, encoded by MetaCyc_GBY1_5197_MONOMER.
- 2 H2O + 2 ATP + 2 L-glutamine zwitterion + cobyrinate <-> 3 H(+) + 2 ADP + 2 L-glutamate + 2 phosphate + cob(II)yrinic acid a,c diamide(4-) in the intracellular. MNXR63614_i (EC 6.3.5.11), encoded by MetaCyc_GBY1_5679_MONOMER or MetaCyc_GBY1_267_MONOMER or MetaCyc_GBY1_2197_MONOMER or MetaCyc_GBY1_5191_MONOMER.
- 3 H(+) + flavin mononucleotide + 2 cob(I)yrinate a,c-diamide <-> FMNH2 + 2 cob(II)yrinic acid a,c diamide(4-) in the intracellular. MNXR62101_i (EC 1.16.8.1), no gene assigned.
- ATP + an N10-formyl-tetrahydrofolate + L-glutamate <-> ADP + an N10-formyl-tetrahydrofolate + phosphate in the intracellular. MNXR37110_i (EC 6.3.2.17), no gene assigned.
- a 5,10-methylene-tetrahydrofolate + ATP + L-glutamate <-> a 5,10-methylene-tetrahydrofolate + ADP + phosphate in the intracellular. MNXR37935_i (EC 6.3.2.17), no gene assigned.
- a tetrahydrofolate-glutamate + ATP + L-glutamate <-> a tetrahydrofolate-glutamate + ADP + phosphate in the intracellular. MNXR37108_i (EC 6.3.2.17), no gene assigned.
- 2 H(+) + diphosphate(3-) + AMP + glutamyl-queuosine at position 34 of a tRNAAsp <-> ATP + L-glutamate + queuosine at position 34 of a tRNAAsp in the intracellular. MNXR63924_i (EC 2.4.1.-), encoded by MetaCyc_GBY1_2332_MONOMER.
- L-glutamate + N-acetylglutaminylglutamine amide <-> L-glutamine zwitterion + N-acetylglutaminylglutamine in the intracellular. MNXR63001_i, encoded by MetaCyc_GBY1_97_MONOMER.
- H(+) + CoA + H2O + N-acetylglutaminylglutamine <-> acetyl-CoA(4-) + 2 L-glutamine zwitterion in the intracellular. MNXR63000_i, no gene assigned.
- H2O + 3-[(3aS,4S,5R,7aS)-5-hydroxy-7a-methyl-1-oxo-octahydro-1H-inden-4-yl]-3-oxopropanoyl-CoA <-> H(+) + 3-[(3aS,4S,5R,7aS)-5-hydroxy-7a-methyl-1-oxo-octahydro-1H-indene-4-carboxylate + acetyl-CoA(4-) in the intracellular. MNXR22346_i (EC 3.1.2.-), no gene assigned.
- CoA + CO(2) + an acetoacetyl-[acp] <-> acetyl-CoA(4-) + a malonyl-[acp] in the intracellular. MNXR19386_i (EC 2.3.1.180), encoded by MetaCyc_GBY1_5814_MONOMER or MetaCyc_GBY1_87_MONOMER or MetaCyc_GBY1_916_MONOMER or MetaCyc_GBY1_2032_MONOMER or MetaCyc_GBY1_2136_MONOMER or MetaCyc_GBY1_2140_MONOMER or MetaCyc_GBY1_3515_MONOMER.
- a 3-oxo-cis-vaccenoyl-[acp] + CO(2) + holo-[acyl-carrier protein] <-> a palmitoleoyl-[acp] + a malonyl-[acp] in the intracellular. MNXR36778_i (EC 2.3.1.179), no gene assigned.
- CO(2) + an acetoacetyl-[acp] + holo-[acyl-carrier protein] <-> acetyl-[acyl-carrier protein] + a malonyl-[acp] in the intracellular. MNXR47463_i (EC 2.3.1.41), encoded by MetaCyc_GBY1_87_MONOMER or MetaCyc_GBY1_916_MONOMER or MetaCyc_GBY1_2032_MONOMER or MetaCyc_GBY1_2136_MONOMER or MetaCyc_GBY1_2140_MONOMER or MetaCyc_GBY1_3515_MONOMER.
- CO(2) + a 3-oxoacyl-[acp] + holo-[acyl-carrier protein] <-> a 2,3,4-saturated fatty acyl-[acp] + a malonyl-[acp] in the intracellular. MNXR36837_i (EC 2.3.1.41), encoded by MetaCyc_GBY1_87_MONOMER or MetaCyc_GBY1_916_MONOMER or MetaCyc_GBY1_2032_MONOMER or MetaCyc_GBY1_2136_MONOMER or MetaCyc_GBY1_2140_MONOMER or MetaCyc_GBY1_3515_MONOMER.
- a 1,2-diacylglycerol-3-phosphate + holo-[acyl-carrier protein] <-> 1-acyl-sn-glycerol 3-phosphate + a 2,3,4-saturated fatty acyl-[acp] in the intracellular. MNXR63931_i (EC 2.3.1.51), no gene assigned.
- a 1,2-diacylglycerol-3-phosphate + holo-[acyl-carrier protein] <-> 1-acyl-sn-glycerol 3-phosphate + acyl-[acyl-carrier protein] in the intracellular. acyl-ACP:1-acyl-sn-glycerol-3-phosphate 2-O-acyltransferase (EC 2.3.1.51), encoded by MetaCyc_GBY1_3237_MONOMER. KEGG R09381.
- sn-glycerol 3-phosphate(2-) + acyl-[acyl-carrier protein] <-> 1-acyl-sn-glycerol 3-phosphate + holo-[acyl-carrier protein] in the intracellular. acyl-ACP:sn-glycerol-3-phosphate 1-O-acyltransferase (EC 2.3.1.15), encoded by MetaCyc_GBY1_2135_MONOMER or MetaCyc_GBY1_3234_MONOMER. KEGG R09380.
- 1-palmitoyl-sn-glycerol 3-phosphate + a palmitoyl-[acp] <-> dipalmitoyl phosphatidate + holo-[acyl-carrier protein] in the intracellular. MNXR38007_i (EC 2.3.1.51), no gene assigned.
- intracellular S0 + holo-[acyl-carrier protein] <-> a perthiol + intracellular S0 in the intracellular. MNXR37479_i, no gene assigned.
- a DsrEFH complex + a perthiol <-> [DsrEFH complex] persulfide + holo-[acyl-carrier protein] in the intracellular. MNXR37480_i, no gene assigned.
- a DsrEFH complex + [DsrC] persulfide <-> [DsrEFH complex] persulfide + a DsrC sulfur carrier protein in the intracellular. MNXR21810_i, no gene assigned.
- 3 H2O + [DsrC] persulfide <-> HSO(3)(-) + a DsrC sulfur carrier protein in the intracellular. MNXR21790_i (EC 1.8.99.1), encoded by MetaCyc_GBY1_4988_MONOMER.
- a DsrC protein with an intramolecular disulfide bond <-> a DsrC sulfur carrier protein in the intracellular. MNXR21792_i, no gene assigned.
- H(+) + thioredoxin + trioxidosulfanidosulfate(1-) + O-acetyl-L-serine zwitterion <-> thioredoxin disulfide + acetate + L-cysteine zwitterion + HSO(3)(-) in the intracellular. O3-acetyl-L-serine:thiosulfate 2-amino-2-carboxyethyltransferase (reducing, L-cysteine-forming) (EC 2.5.1.47, 2.5.1.49, 4.2.99.8), encoded by PPSC2_c0066 or PPSC2_c0956 or PPSC2_c2347 or PPSC2_c3404 or PPSC2_c0539. KEGG R04859.
- citrate <-> acetate + oxaloacetate in the intracellular. citrate oxaloacetate-lyase (forming acetate from the pro-S carboxymethyl group of citrate) (EC 4.1.3.6), encoded by PPSC2_c1755 or MetaCyc_GBY1_1082_MONOMER. KEGG R00362.
- H2O + acetylxylan <-> acetate + xylan in the intracellular. MNXR36842_i (EC 3.1.1.72), encoded by MetaCyc_GBY1_4102_MONOMER or MetaCyc_GBY1_5309_MONOMER.
- citrate + a [citrate-lyase] (acetyl form) <-> a [citrate-lyase] (citryl form) + acetate in the intracellular. MNXR20229_i (EC 2.8.3.10), encoded by MetaCyc_GBY1_1082_MONOMER.
- oxaloacetate + a [citrate-lyase] (acetyl form) <-> a [citrate-lyase] (citryl form) in the intracellular. MNXR20228_i (EC 4.1.3.34), encoded by MetaCyc_GBY1_1082_MONOMER.
- 2 H(+) + acetate + L-selenocysteine zwitterion <-> H(+) + O-acetyl-L-serine zwitterion + hydrogen selenide in the intracellular. O3-Acetyl-L-serine acetate-lyase (adding hydrogen sulfide) (EC 2.5.1.47), encoded by MetaCyc_GBY1_69_MONOMER or MetaCyc_GBY1_1031_MONOMER or MetaCyc_GBY1_2434_MONOMER or MetaCyc_GBY1_3498_MONOMER. KEGG R03601.
- H(+) + NADPH + glutathioselenol(1-) <-> NADP(+) + glutathione + hydrogen selenide in the intracellular. MNXR62703_i, no gene assigned.
- glutathione + 4-hydroxynon-2-enal <-> 4-hydroxy-2-nonenal-glutathione conjugate in the intracellular. MNXR63158_i (EC 2.5.1.18), encoded by MetaCyc_GBY1_2397_MONOMER.
- H(+) + 2,4-dinitrophenyl-S-glutathione + Cl(-) <-> 1-chloro-2,4-dinitrobenzene + glutathione in the intracellular. MNXR61974_i (EC 2.5.1.18), encoded by MetaCyc_GBY1_2397_MONOMER.
- glutathione + RX <-> HX + a glutathione-toxin conjugate in the intracellular. MNXR20437_i (EC 2.5.1.18), encoded by MetaCyc_GBY1_2397_MONOMER.
- elemental sulfur + glutathione <-> S-sulfanylglutathionate(1-) in the intracellular. MNXR24790_i, no gene assigned.
- glutathione + intracellular S0 <-> S-sulfanylglutathionate(1-) in the intracellular. MNXR23095_i, no gene assigned.
- 2 H(+) + 2 S-sulfanylglutathionate(1-) <-> bisorganyltrisulfane + hydrogen sulfide in the intracellular. MNXR37333_i, no gene assigned.
- AH2 + poly(sulfide) macromolecule <-> poly(sulfide) macromolecule + hydrogen sulfide + an oxidized electron acceptor in the intracellular. MNXR63485_i (EC 1.97.1.3), encoded by MetaCyc_GBY1_5241_MONOMER.
- H(+) + poly(sulfide) macromolecule <-> elemental sulfur + hydrogen sulfide in the intracellular. MNXR37787_i, no gene assigned.
- a DsrC protein with an intramolecular disulfide bond + hydrogen sulfide <-> [DsrC] persulfide in the intracellular. MNXR37478_i, no gene assigned.
- 3 H2O + [DsrC] persulfide <-> HSO(3)(-) + a DsrC protein with an intramolecular disulfide bond in the intracellular. MNXR21811_i (EC 1.8.99.1), encoded by MetaCyc_GBY1_4988_MONOMER.
- H(+) + HSO(3)(-) <-> HSO(3)(-) in the intracellular. MNXR23192_i, no gene assigned.
- AH2 + hydroxylamine <-> NH4(+) + H2O + an oxidized electron acceptor in the intracellular. ammonia:acceptor oxidoreductase (EC 1.7.99.1), encoded by MetaCyc_GBY1_1197_MONOMER. KEGG R00284.
- 2 H(+) + ascorbate + an oxidized electron acceptor <-> AH2 + Ascorbate radical in the intracellular. MNXR62255_i, no gene assigned.
- H(+) + 2-acetyllactate + an oxidized electron acceptor <-> CO(2) + butane-2,3-dione + AH2 in the intracellular. MNXR63289_i, no gene assigned.
- pyruvate + AH2 <-> (S)-lactate + an oxidized electron acceptor in the intracellular. MNXR62000_i, encoded by MetaCyc_GBY1_533_MONOMER or MetaCyc_GBY1_581_MONOMER or MetaCyc_GBY1_2913_MONOMER.
- 2 H2O + an oxidized electron acceptor <-> hydrogen peroxide + AH2 in the intracellular. donor:hydrogen-peroxide oxidoreductase (EC 1.11.1.16, 1.11.1.21, 1.11.1.7), encoded by MetaCyc_GBY1_1801_MONOMER or MetaCyc_GBY1_2877_MONOMER. KEGG R03532.
- H(+) + formate + an oxidized electron acceptor <-> CO(2) + AH2 in the intracellular. formate:acceptor oxidoreductase (EC 1.1.99.33), encoded by MetaCyc_GBY1_3135_MONOMER. KEGG R09481.
- H(+) + NADPH + an oxidized electron acceptor <-> AH2 + NADP(+) in the intracellular. NADPH:acceptor oxidoreductase (EC 1.6.99.1, 1.6.99.6), encoded by MetaCyc_GBY1_4066_MONOMER. KEGG R00282.
- H(+) + a trans-2-enoyl-[acyl-carrier protein] + NADPH <-> NADP(+) + a 2,3,4-saturated fatty acyl-[acp] in the intracellular. MNXR20331_i (EC 1.3.1.10), no gene assigned.
- H(+) + NADH(2-) + a trans-2-enoyl-[acyl-carrier protein] <-> a 2,3,4-saturated fatty acyl-[acp] + NAD(+) in the intracellular. MNXR20330_i (EC 1.3.1.9), no gene assigned.
- H(+) + NADH(2-) + a trans-octadec-2-enoyl-[acp] <-> a stearoyl-[acp] + NAD(+) in the intracellular. MNXR23934_i (EC 1.3.1.9), no gene assigned.
- H2O + a stearoyl-[acp] <-> H(+) + stearate + holo-[acyl-carrier protein] in the intracellular. MNXR63775_i (EC 3.1.2.14), no gene assigned.
- H(+) + cis-vaccenate + holo-[acyl-carrier protein] <-> a cis-vaccenoyl-[acp] + H2O in the intracellular. MNXR37890_i (EC 3.1.2.14), no gene assigned.
- H(+) + a cis-vaccen-2-enoyl-[acp] + NADPH <-> a cis-vaccenoyl-[acp] + NADP(+) in the intracellular. MNXR23894_i, no gene assigned.
- H(+) + trans-hexadec-2-enal + NADPH <-> NADP(+) + hexadecanal in the intracellular. hexadecanal:NADP+ delta2-oxidoreductase (EC 1.3.1.27), encoded by MetaCyc_GBY1_1607_MONOMER. KEGG R02463.
- H(+) + 2 reduced ferredoxin + NADP(+) <-> 2 oxidized ferredoxin + NADPH in the intracellular. Ferredoxin:NADP+ oxidoreductase (EC 1.18.1.2), encoded by MetaCyc_GBY1_1500_MONOMER or MetaCyc_GBY1_4481_MONOMER. KEGG R01195.
- CO(2) + 2 reduced ferredoxin + succinyl-CoA <-> CoA + 2 oxidized ferredoxin + 2-oxoglutarate in the intracellular. MNXR61480_i (EC 1.2.7.3), no gene assigned.
- 3 H(+) + NH4(+) + 2 reduced ferredoxin + 2-oxoglutarate <-> 2 oxidized ferredoxin + H2O + L-glutamate in the intracellular. L-glutamate:ferredoxin oxidoreductase (deaminating) (EC 1.4.7.1), encoded by MetaCyc_GBY1_1271_MONOMER or MetaCyc_GBY1_3136_MONOMER. KEGG R10086.
- H(+) + CO(2) + reduced ferredoxin <-> oxidized ferredoxin + H2O + carbon monoxide in the intracellular. MNXR57132_i (EC 1.2.7.4), no gene assigned.
- CoA + a [methyl-Co(III) corrinoid Fe-S protein] + carbon monoxide <-> acetyl-CoA(4-) + a [Co(I) corrinoid Fe-S protein] in the intracellular. MNXR61853_i (EC 2.3.1.169), no gene assigned.
- 5-methyltetrahydrofolate(2-) + a [Co(I) corrinoid Fe-S protein] <-> (6S)-5,6,7,8-tetrahydrofolate + a [methyl-Co(III) corrinoid Fe-S protein] in the intracellular. MNXR20546_i (EC 2.1.1.258), no gene assigned.
- (6S)-5,6,7,8-tetrahydrofolate + N-formylmethionyl-tRNA(fMet) <-> 10-formyltetrahydrofolate(2-) + L-methionyl-tRNA(fMet) in the intracellular. MNXR62026_i (EC 2.1.2.9), encoded by MetaCyc_GBY1_3392_MONOMER.
- CoA + acetoacetyl-CoA <-> 2 acetyl-CoA(4-) in the intracellular. MNXR61851_i (EC 2.3.1.9), encoded by MetaCyc_GBY1_1331_MONOMER.
- H(+) + CoA + Nβ-acetylstreptothricin F <-> acetyl-CoA(4-) + streptothricin F in the intracellular. MNXR21692_i, encoded by MetaCyc_GBY1_2579_MONOMER or MetaCyc_GBY1_2674_MONOMER.
- CoA + a ribosomal protein-N-acetyl-L-alanine <-> acetyl-CoA(4-) + a ribosomal protein-L-alanine in the intracellular. MNXR19372_i (EC 2.3.1.128), encoded by MetaCyc_GBY1_105_MONOMER or MetaCyc_GBY1_602_MONOMER.
- H(+) + ADP + phosphate + malonyl-CoA <-> acetyl-CoA(4-) + ATP + bicarbonate in the intracellular. MNXR61852_i (EC 6.4.1.2), encoded by MetaCyc_GBY1_302_MONOMER or MetaCyc_GBY1_1827_MONOMER or MetaCyc_GBY1_3321_MONOMER or MetaCyc_GBY1_3322_MONOMER.
- H(+) + a carboxylated-biotinylated [BCCP dimer] + ADP + phosphate <-> ATP + bicarbonate + a biotinylated [BCCP dimer] in the intracellular. MNXR20175_i (EC 6.3.4.14), encoded by MetaCyc_GBY1_302_MONOMER.
- H(+) + NADH(2-) + bicarbonate + propanoyl-CoA <-> CoA + H2O + NAD(+) + (S)-methylmalonate semialdehyde in the intracellular. MNXR62331_i (EC 1.2.1.27), encoded by MetaCyc_GBY1_802_MONOMER.
- (R)-methylmalonate-semialdehyde <-> (S)-methylmalonate semialdehyde in the intracellular. RXN-14056, no gene assigned.
- 2 H(+) + NADH(2-) + urate <-> 9H-xanthine + H2O + NAD(+) in the intracellular. MNXR26379_i (EC 1.17.1.4), no gene assigned.
- H(+) + NADH(2-) + D-mannopyranose <-> D-mannitol + NAD(+) in the intracellular. mannitol:NAD+ 1-oxidoreductase (EC 1.1.1.255), encoded by MetaCyc_GBY1_2374_MONOMER or MetaCyc_GBY1_2680_MONOMER or MetaCyc_GBY1_4139_MONOMER. KEGG R07135.
- H(+) + NADH(2-) + keto-D-fructose <-> D-mannitol + NAD(+) in the intracellular. MNXR20535_i (EC 1.1.1.67), encoded by MetaCyc_GBY1_2374_MONOMER or MetaCyc_GBY1_2680_MONOMER or MetaCyc_GBY1_4139_MONOMER.
- CoA + 3-methyl-2-oxobutanoate + NAD(+) <-> NADH(2-) + CO(2) + isobutyryl-CoA in the intracellular. 3-methyl-2-oxobutanoate:NAD+ oxidoreductase (CoA-mehtylpropanoylating) (EC 1.2.1.25), encoded by MetaCyc_GBY1_3291_MONOMER. KEGG R01210.
- glycine + a [glycine-cleavage complex H protein] N6-lipoyl-L-lysine <-> a [glycine-cleavage complex H protein] N6-aminomethyldihydrolipoyl-L-lysine + CO(2) in the intracellular. MNXR20389_i (EC 1.4.4.2), encoded by MetaCyc_GBY1_4145_MONOMER.
- H(+) + pyruvate + a [pyruvate dehydrogenase E2 protein] N6-lipoyl-L-lysine <-> CO(2) + a [pyruvate dehydrogenase E2 protein] N6-S-acetyldihydrolipoyl-L-lysine in the intracellular. MNXR24112_i (EC 1.2.4.1), encoded by MetaCyc_GBY1_2373_MONOMER or MetaCyc_GBY1_2981_MONOMER or MetaCyc_GBY1_2982_MONOMER.
- Thiamine diphosphate + a [pyruvate dehydrogenase E2 protein] N6-S-acetyldihydrolipoyl-L-lysine <-> a [pyruvate dehydrogenase E2 protein] N6-lipoyl-L-lysine + 2-Hydroxyethyl-ThPP in the intracellular. MNXR62612_i, encoded by MetaCyc_GBY1_2373_MONOMER or MetaCyc_GBY1_2981_MONOMER or MetaCyc_GBY1_2982_MONOMER.
- pyruvate + 2-Hydroxyethyl-ThPP <-> H(+) + 2-acetyllactate + Thiamine diphosphate in the intracellular. 2-Acetolactate pyruvate-lyase (carboxylating) (EC 2.2.1.6), encoded by PPSC2_c0083 or PPSC2_c1472 or PPSC2_c1473 or PPSC2_c2282. KEGG R03050, R04672.
- H(+) + AMP + Thiamine diphosphate <-> ATP + thiamine(1+) in the intracellular. MNXR57101_i (EC 2.7.6.2), encoded by MetaCyc_GBY1_2985_MONOMER.
- H2O + thiamine(1+) monophosphate(2-) <-> thiamine(1+) + phosphate in the intracellular. MNXR5047_i (EC 3.1.3.2), no gene assigned.
- CO(2) + phosphoenolpyruvate + IDP <-> ITP(3-) + oxaloacetate in the intracellular. MNXR62608_i (EC 4.1.1.32), encoded by MetaCyc_GBY1_4861_MONOMER.
- H2O + oxaloacetate + propanoyl-CoA <-> H(+) + CoA + (2S,3S)-2-methylcitrate(3-) in the intracellular. MNXR61478_i (EC 2.3.3.5), encoded by MetaCyc_GBY1_1838_MONOMER.
- oxaloacetate + phosphate <-> bicarbonate + phosphoenolpyruvate in the intracellular. MNXR6776_i (EC 4.1.1.31), encoded by MetaCyc_GBY1_4861_MONOMER.
- 2 H(+) + carbamoyl phosphate(2-) + 2 ADP + phosphate <-> NH4(+) + 2 ATP + bicarbonate in the intracellular. R07641 (EC 6.3.4.16, 6.3.5.5), encoded by MetaCyc_GBY1_3349_MONOMER or MetaCyc_GBY1_3618_MONOMER or MetaCyc_GBY1_3619_MONOMER. KEGG R07641.
- H2O + 4-aminoimidazole <-> 2 H(+) + NH4(+) + 4-imidazolone in the intracellular. MNXR37249_i (EC 3.5.4.8), no gene assigned.
- H(+) + H2O + 4-imidazolone <-> N-formimidoylglycine zwitterion in the intracellular. MNXR37275_i (EC 3.5.2.-), no gene assigned.
- H2O + a [protein]-L-glutamine <-> NH4(+) + peptidyl-glutamate in the intracellular. MNXR61902_i (EC 3.5.1.44), encoded by MetaCyc_GBY1_2202_MONOMER.
- H(+) + pyridoxal 5'-phosphate + 4 H2O + phosphate <-> NH4(+) + D-glyceraldehyde 3-phosphate + D-ribose 5-phosphate in the intracellular. pyridoxal 5'-phosphate synthase (glutamine hydrolyzing) (EC 4.3.3.6), encoded by MetaCyc_GBY1_96_MONOMER. KEGG R10088.
- H(+) + pyridoxal 5'-phosphate + 3 H2O + L-glutamate + phosphate <-> L-glutamine zwitterion + D-glyceraldehyde 3-phosphate + D-ribose 5-phosphate in the intracellular. pyridoxal 5'-phosphate synthase (glutamine hydrolyzing) (EC 4.3.3.6), encoded by MetaCyc_GBY1_96_MONOMER. KEGG R10089.
- glycerone + D-glyceraldehyde 3-phosphate <-> beta-D-fructofuranose 6-phosphate(2-) in the intracellular. MNXR37937_i (EC 4.1.2.-), encoded by MetaCyc_GBY1_2090_MONOMER.
- H(+) + ADP + D-ribose 5-phosphate <-> aldehydo-D-ribose + ATP in the intracellular. MNXR62118_i (EC 2.7.1.15), encoded by MetaCyc_GBY1_598_MONOMER or MetaCyc_GBY1_834_MONOMER or MetaCyc_GBY1_1804_MONOMER or MetaCyc_GBY1_2935_MONOMER.
- H2O + xanthosine <-> aldehydo-D-ribose + 9H-xanthine in the intracellular. MNXR24171_i (EC 3.2.2.1), encoded by MetaCyc_GBY1_5246_MONOMER.
- H2O + guanosine <-> aldehydo-D-ribose + guanine in the intracellular. MNXR24172_i (EC 3.2.2.1), encoded by MetaCyc_GBY1_5246_MONOMER.
- H2O + purine ribonucleoside <-> aldehydo-D-ribose + purine nucleobase in the intracellular. MNXR37246_i (EC 3.2.2.1), encoded by MetaCyc_GBY1_5246_MONOMER.
- beta-D-ribose <-> aldehydo-D-ribose in the intracellular. MNXR24255_i, no gene assigned.
- H(+) + ribose-1-arsenate + dihydrolipoate <-> lipoate + aldehydo-D-ribose + arsenite(1-) in the intracellular. MNXR22786_i, encoded by MetaCyc_GBY1_1488_MONOMER or MetaCyc_GBY1_1590_MONOMER or MetaCyc_GBY1_4811_MONOMER.
- H2O + adenosine <-> adenine + aldehydo-D-ribose in the intracellular. MNXR20082_i (EC 3.2.2.7), no gene assigned.
- H2O + inosine <-> aldehydo-D-ribose + hypoxanthine in the intracellular. MNXR20463_i (EC 3.2.2.2), no gene assigned.
- H2O + cytidine <-> aldehydo-D-ribose + cytosine in the intracellular. MNXR5507_i (EC 3.2.2.-), no gene assigned.
- H2O + uridine <-> uracil + aldehydo-D-ribose in the intracellular. MNXR6175_i (EC 3.2.2.3), no gene assigned.
- uracil + an AP(apurinic or apyrimidinic) site created by glycosylic bond cleavage <-> a DNA with uracil in the intracellular. MNXR24137_i (EC 3.2.2.27), encoded by MetaCyc_GBY1_1152_MONOMER or MetaCyc_GBY1_3477_MONOMER or MetaCyc_GBY1_5542_MONOMER.
- H2O + hypoxanthine <-> 6,8-dihydroxypurine in the intracellular. MNXR23436_i, no gene assigned.
- H2O + 8-hydroxypurine <-> 6,8-dihydroxypurine in the intracellular. MNXR23439_i, no gene assigned.
- H2O + 6,8-dihydroxypurine <-> 4 H(+) + urate in the intracellular. MNXR63612_i, no gene assigned.
- 5'-deoxy-5'-fluoroadenosine + phosphate <-> 5-fluoro-5-deoxy-D-ribose-1-phosphate + adenine in the intracellular. MNXR21687_i (EC 2.4.2.1), encoded by MetaCyc_GBY1_3280_MONOMER or MetaCyc_GBY1_4789_MONOMER.
- 5-fluoro-5-deoxy-D-ribose-1-phosphate <-> 5-fluoro-5-deoxy-d-ribulose-1-phosphate in the intracellular. MNXR21688_i (EC 5.3.1.-), encoded by MetaCyc_GBY1_1770_MONOMER.
- fluoroacetaldehyde + glycerone phosphate <-> 5-fluoro-5-deoxy-d-ribulose-1-phosphate in the intracellular. MNXR21689_i, no gene assigned.